One subsystem of Generic genome-scale metabolic model of Homo sapiens (QuantitativeBiology/ai-hackathon-humangem), a genome-scale metabolic model of Homo sapiens: 76 reactions and 13 genes.

- H2O + keratan sulfate I => 6-deoxy-L-galactose + keratan sulfate I, degradation product 1 in the extracellular. alpha-L-fucosidase (keratan sulfate I) (EC 3.2.1.51), encoded by FUCA2 or FUCA1.
- H2O + keratan sulfate I => 6-deoxy-L-galactose + keratan sulfate I, degradation product 1 in the lysosome. alpha-L-fucosidase (keratan sulfate I) (EC 3.2.1.51), encoded by FUCA2 or FUCA1.
- H2O + keratan sulfate I, degradation product 1 => [protein]-L-asparagine + keratan sulfate I, degradation product 2 in the lysosome. aspartylglucosaminidase (keratan sulfate I, degradation product 1) (EC 3.5.1.26), encoded by AGA.
- H2O + keratan sulfate I, degradation product 2 => keratan sulfate I, degradation product 3 + N-acetylglucosamine in the lysosome. endo-beta-N-acetylglucosaminidase (keratan sulfate I, degradation product 2) (EC 3.2.1.96), encoded by ENGASE.
- H2O + keratan sulfate I, degradation product 3 => keratan sulfate I, degradation product 4 + N-acetylneuraminate in the lysosome. N-acetylgalactosamine-6-sulfatase (keratan sulfate I, degradation product 3) (EC 3.1.6.4, 3.2.1.18, 3.2.1.23, 3.4.16.5), encoded by CTSA and GALNS and GLB1 and NEU1.
- H2O + keratan sulfate I, degradation product 4 => H+ + keratan sulfate I, degradation product 5 + sulfate in the lysosome. N-acetylgalactosamine-6-sulfatase (keratan sulfate I, degradation product 4) (EC 3.1.6.4, 3.2.1.18, 3.2.1.23, 3.4.16.5), encoded by CTSA and GALNS and GLB1 and NEU1.
- 2 H2O + keratan sulfate I, degradation product 5 => 2 galactose + keratan sulfate I, degradation product 6 in the lysosome. N-acetylgalactosamine-6-sulfatase (keratan sulfate I, degradation product 5) (EC 3.1.6.4, 3.2.1.18, 3.2.1.23, 3.4.16.5), encoded by CTSA and GALNS and GLB1 and NEU1.
- H2O + keratan sulfate I, degradation product 6 => H+ + keratan sulfate I, degradation product 7 + sulfate in the lysosome. glucosamine (N-acetyl)-6-sulfatase (keratan sulfate I, degradation product 6) (EC 3.1.6.14), encoded by GNS.
- 2 H2O + keratan sulfate I, degradation product 7 => keratan sulfate I, degradation product 8 + 2 N-acetylglucosamine in the lysosome. beta-N-acetylhexosaminidase (keratan sulfate I, degradation product 7) (EC 3.2.1.52), encoded by HEXB or HEXD or HEXA.
- H2O + keratan sulfate I, degradation product 8 => galactose + keratan sulfate I, degradation product 9 in the lysosome. N-acetylgalactosamine-6-sulfatase (keratan sulfate I, degradation product 8) (EC 3.1.6.4, 3.2.1.18, 3.2.1.23, 3.4.16.5), encoded by CTSA and GALNS and GLB1 and NEU1.
- H2O + keratan sulfate I, degradation product 9 => H+ + keratan sulfate I, degradation product 10 + sulfate in the lysosome. glucosamine (N-acetyl)-6-sulfatase (keratan sulfate I, degradation product 9) (EC 3.1.6.14), encoded by GNS.
- H2O + keratan sulfate I, degradation product 10 => keratan sulfate I, degradation product 11 + N-acetylglucosamine in the lysosome. beta-N-acetylhexosaminidase (keratan sulfate I, degradation product 10) (EC 3.2.1.52), encoded by HEXB or HEXD or HEXA.
- H2O + keratan sulfate I, degradation product 11 => galactose + keratan sulfate I, degradation product 12 in the lysosome. N-acetylgalactosamine-6-sulfatase (keratan sulfate I, degradation product 11) (EC 3.1.6.4, 3.2.1.18, 3.2.1.23, 3.4.16.5), encoded by CTSA and GALNS and GLB1 and NEU1.
- H2O + keratan sulfate I, degradation product 12 => H+ + keratan sulfate I, degradation product 13 + sulfate in the lysosome. glucosamine (N-acetyl)-6-sulfatase (keratan sulfate I, degradation product 12) (EC 3.1.6.14), encoded by GNS.
- H2O + keratan sulfate I, degradation product 13 => keratan sulfate I, degradation product 14 + N-acetylglucosamine in the lysosome. beta-N-acetylhexosaminidase (keratan sulfate I, degradation product 13) (EC 3.2.1.52), encoded by HEXB or HEXD or HEXA.
- H2O + keratan sulfate I, degradation product 14 => galactose + keratan sulfate I, degradation product 15 in the lysosome. N-acetylgalactosamine-6-sulfatase (keratan sulfate I, degradation product 14) (EC 3.1.6.4, 3.2.1.18, 3.2.1.23, 3.4.16.5), encoded by CTSA and GALNS and GLB1 and NEU1.
- H2O + keratan sulfate I, degradation product 15 => H+ + keratan sulfate I, degradation product 16 + sulfate in the lysosome. glucosamine (N-acetyl)-6-sulfatase (keratan sulfate I, degradation product 15) (EC 3.1.6.14), encoded by GNS.
- H2O + keratan sulfate I, degradation product 16 => keratan sulfate I, degradation product 17 + N-acetylglucosamine in the lysosome. beta-N-acetylhexosaminidase (keratan sulfate I, degradation product 16) (EC 3.2.1.52), encoded by HEXB or HEXD or HEXA.
- H2O + keratan sulfate I, degradation product 17 => galactose + keratan sulfate I, degradation product 18 in the lysosome. N-acetylgalactosamine-6-sulfatase (keratan sulfate I, degradation product 17) (EC 3.1.6.4, 3.2.1.18, 3.2.1.23, 3.4.16.5), encoded by CTSA and GALNS and GLB1 and NEU1.
- H2O + keratan sulfate I, degradation product 18 => H+ + keratan sulfate I, degradation product 19 + sulfate in the lysosome. glucosamine (N-acetyl)-6-sulfatase (keratan sulfate I, degradation product 18) (EC 3.1.6.14), encoded by GNS.
- H2O + keratan sulfate I, degradation product 19 => keratan sulfate I, degradation product 20 + N-acetylglucosamine in the lysosome. beta-N-acetylhexosaminidase (keratan sulfate I, degradation product 19) (EC 3.2.1.52), encoded by HEXB or HEXD or HEXA.
- H2O + keratan sulfate I, degradation product 20 => galactose + keratan sulfate I, degradation product 21 in the lysosome. N-acetylgalactosamine-6-sulfatase (keratan sulfate I, degradation product 20) (EC 3.1.6.4, 3.2.1.18, 3.2.1.23, 3.4.16.5), encoded by CTSA and GALNS and GLB1 and NEU1.
- H2O + keratan sulfate I, degradation product 21 => H+ + keratan sulfate I, degradation product 22 + sulfate in the lysosome. glucosamine (N-acetyl)-6-sulfatase (keratan sulfate I, degradation product 21) (EC 3.1.6.14), encoded by GNS.
- H2O + keratan sulfate I, degradation product 22 => keratan sulfate I, degradation product 23 + N-acetylglucosamine in the lysosome. beta-N-acetylhexosaminidase (keratan sulfate I, degradation product 22) (EC 3.2.1.52), encoded by HEXB or HEXD or HEXA.
- H2O + keratan sulfate I, degradation product 23 => galactose + keratan sulfate I, degradation product 24 in the lysosome. N-acetylgalactosamine-6-sulfatase (keratan sulfate I, degradation product 23) (EC 3.1.6.4, 3.2.1.18, 3.2.1.23, 3.4.16.5), encoded by CTSA and GALNS and GLB1 and NEU1.
- H2O + keratan sulfate I, degradation product 24 => H+ + keratan sulfate I, degradation product 25 + sulfate in the lysosome. glucosamine (N-acetyl)-6-sulfatase (keratan sulfate I, degradation product 24) (EC 3.1.6.14), encoded by GNS.
- H2O + keratan sulfate I, degradation product 25 => keratan sulfate I, degradation product 26 + N-acetylglucosamine in the lysosome. beta-N-acetylhexosaminidase (keratan sulfate I, degradation product 25) (EC 3.2.1.52), encoded by HEXB or HEXD or HEXA.
- H2O + keratan sulfate I, degradation product 26 => galactose + keratan sulfate I, degradation product 27 in the lysosome. N-acetylgalactosamine-6-sulfatase (keratan sulfate I, degradation product 26) (EC 3.1.6.4, 3.2.1.18, 3.2.1.23, 3.4.16.5), encoded by CTSA and GALNS and GLB1 and NEU1.
- H2O + keratan sulfate I, degradation product 27 => H+ + keratan sulfate I, degradation product 28 + sulfate in the lysosome. glucosamine (N-acetyl)-6-sulfatase (keratan sulfate I, degradation product 27) (EC 3.1.6.14), encoded by GNS.
- H2O + keratan sulfate I, degradation product 28 => keratan sulfate I, degradation product 29 + N-acetylglucosamine in the lysosome. beta-N-acetylhexosaminidase (keratan sulfate I, degradation product 28) (EC 3.2.1.52), encoded by HEXB or HEXD or HEXA.
- H2O + keratan sulfate I, degradation product 29 => galactose + keratan sulfate I, degradation product 30 in the lysosome. N-acetylgalactosamine-6-sulfatase (keratan sulfate I, degradation product 29) (EC 3.1.6.4, 3.2.1.18, 3.2.1.23, 3.4.16.5), encoded by CTSA and GALNS and GLB1 and NEU1.
- H2O + keratan sulfate I, degradation product 30 => H+ + keratan sulfate I, degradation product 31 + sulfate in the lysosome. glucosamine (N-acetyl)-6-sulfatase (keratan sulfate I, degradation product 30) (EC 3.1.6.14), encoded by GNS.
- H2O + keratan sulfate I, degradation product 31 => keratan sulfate I, degradation product 32 + N-acetylglucosamine in the lysosome. beta-N-acetylhexosaminidase (keratan sulfate I, degradation product 31) (EC 3.2.1.52), encoded by HEXB or HEXD or HEXA.
- H2O + keratan sulfate I, degradation product 32 => galactose + keratan sulfate I, degradation product 33 in the lysosome. N-acetylgalactosamine-6-sulfatase (keratan sulfate I, degradation product 32) (EC 3.1.6.4, 3.2.1.18, 3.2.1.23, 3.4.16.5), encoded by CTSA and GALNS and GLB1 and NEU1.
- H2O + keratan sulfate I, degradation product 33 => H+ + keratan sulfate I, degradation product 34 + sulfate in the lysosome. glucosamine (N-acetyl)-6-sulfatase (keratan sulfate I, degradation product 33) (EC 3.1.6.14), encoded by GNS.
- H2O + keratan sulfate I, degradation product 34 => keratan sulfate I, degradation product 35 + N-acetylglucosamine in the lysosome. beta-N-acetylhexosaminidase (keratan sulfate I, degradation product 34) (EC 3.2.1.52), encoded by HEXB or HEXD or HEXA.
- H2O + keratan sulfate I, degradation product 35 => galactose + keratan sulfate I, degradation product 36 in the lysosome. N-acetylgalactosamine-6-sulfatase (keratan sulfate I, degradation product 35) (EC 3.1.6.4, 3.2.1.18, 3.2.1.23, 3.4.16.5), encoded by CTSA and GALNS and GLB1 and NEU1.
- H2O + keratan sulfate I, degradation product 36 => H+ + keratan sulfate I, degradation product 37 + sulfate in the lysosome. glucosamine (N-acetyl)-6-sulfatase (keratan sulfate I, degradation product 36) (EC 3.1.6.14), encoded by GNS.
- H2O + keratan sulfate I, degradation product 37 => keratan sulfate I, degradation product 38 + N-acetylglucosamine in the lysosome. beta-N-acetylhexosaminidase (keratan sulfate I, degradation product 37) (EC 3.2.1.52), encoded by HEXB or HEXD or HEXA.
- H2O + keratan sulfate I, degradation product 38 => galactose + keratan sulfate I, degradation product 39 in the lysosome. N-acetylgalactosamine-6-sulfatase (keratan sulfate I, degradation product 38) (EC 3.1.6.4, 3.2.1.18, 3.2.1.23, 3.4.16.5), encoded by CTSA and GALNS and GLB1 and NEU1.
- H2O + keratan sulfate I, degradation product 39 => keratan sulfate I, degradation product 40 + N-acetylglucosamine in the lysosome. beta-N-acetylhexosaminidase (keratan sulfate I, degradation product 39) (EC 3.2.1.52), encoded by HEXB or HEXD or HEXA.
- H2O + keratan sulfate I, degradation product 40 => galactose + keratan sulfate I, degradation product 41 in the lysosome. N-acetylgalactosamine-6-sulfatase (keratan sulfate I, degradation product 40) (EC 3.1.6.4, 3.2.1.18, 3.2.1.23, 3.4.16.5), encoded by CTSA and GALNS and GLB1 and NEU1.
- H2O + keratan sulfate I, degradation product 41 => (alpha-D-mannosyl)2-beta-D-mannosyl-N-acetylglucosamine + N-acetylglucosamine in the lysosome. beta-N-acetylhexosaminidase (keratan sulfate I, degradation product 41) (EC 3.2.1.52), encoded by HEXB or HEXD or HEXA.
- 2 H2O + keratan sulfate I, degradation product 36 => H+ + keratan sulfate I, degradation product 38 + N-acetylglucosamine + sulfate in the lysosome. beta-N-acetylhexosaminidase (keratan sulfate I, degradation product 36) (EC 3.2.1.52), encoded by HEXB or HEXD or HEXA.
- 2 H2O + keratan sulfate I, degradation product 33 => H+ + keratan sulfate I, degradation product 35 + N-acetylglucosamine + sulfate in the lysosome. beta-N-acetylhexosaminidase (keratan sulfate I, degradation product 33) (EC 3.2.1.52), encoded by HEXB or HEXD or HEXA.
- 2 H2O + keratan sulfate I, degradation product 30 => H+ + keratan sulfate I, degradation product 32 + N-acetylglucosamine + sulfate in the lysosome. beta-N-acetylhexosaminidase (keratan sulfate I, degradation product 30) (EC 3.2.1.52), encoded by HEXB or HEXD or HEXA.
- 2 H2O + keratan sulfate I, degradation product 27 => H+ + keratan sulfate I, degradation product 29 + N-acetylglucosamine + sulfate in the lysosome. beta-N-acetylhexosaminidase (keratan sulfate I, degradation product 27) (EC 3.2.1.52), encoded by HEXB or HEXD or HEXA.
- 2 H2O + keratan sulfate I, degradation product 24 => H+ + keratan sulfate I, degradation product 26 + N-acetylglucosamine + sulfate in the lysosome. beta-N-acetylhexosaminidase (keratan sulfate I, degradation product 24) (EC 3.2.1.52), encoded by HEXB or HEXD or HEXA.
- 2 H2O + keratan sulfate I, degradation product 21 => H+ + keratan sulfate I, degradation product 23 + N-acetylglucosamine + sulfate in the lysosome. beta-N-acetylhexosaminidase (keratan sulfate I, degradation product 21) (EC 3.2.1.52), encoded by HEXB or HEXD or HEXA.
- 2 H2O + keratan sulfate I, degradation product 18 => H+ + keratan sulfate I, degradation product 20 + N-acetylglucosamine + sulfate in the lysosome. beta-N-acetylhexosaminidase (keratan sulfate I, degradation product 18) (EC 3.2.1.52), encoded by HEXB or HEXD or HEXA.
- 2 H2O + keratan sulfate I, degradation product 15 => H+ + keratan sulfate I, degradation product 17 + N-acetylglucosamine + sulfate in the lysosome. beta-N-acetylhexosaminidase (keratan sulfate I, degradation product 15) (EC 3.2.1.52), encoded by HEXB or HEXD or HEXA.
- 2 H2O + keratan sulfate I, degradation product 12 => H+ + keratan sulfate I, degradation product 14 + N-acetylglucosamine + sulfate in the lysosome. beta-N-acetylhexosaminidase (keratan sulfate I, degradation product 12) (EC 3.2.1.52), encoded by HEXB or HEXD or HEXA.
- 2 H2O + keratan sulfate I, degradation product 9 => H+ + keratan sulfate I, degradation product 11 + N-acetylglucosamine + sulfate in the lysosome. beta-N-acetylhexosaminidase (keratan sulfate I, degradation product 9) (EC 3.2.1.52), encoded by HEXB or HEXD or HEXA.
- 3 H2O + keratan sulfate I, degradation product 6 => H+ + keratan sulfate I, degradation product 8 + 2 N-acetylglucosamine + sulfate in the lysosome. beta-N-acetylhexosaminidase (keratan sulfate I, degradation product 6) (EC 3.2.1.52), encoded by HEXB or HEXD or HEXA.
- H2O + keratan sulfate II (core 2-linked) => keratan sulfate II (core 2-linked), degradation product 1 + N-acetylneuraminate in the lysosome. N-acetylgalactosamine-6-sulfatase (keratan sulfate II (core 2-linked)) (EC 3.1.6.4, 3.2.1.18, 3.2.1.23, 3.4.16.5), encoded by CTSA and GALNS and GLB1 and NEU1.
- H2O + keratan sulfate II (core 2-linked), degradation product 1 => H+ + keratan sulfate II (core 2-linked), degradation product 2 + sulfate in the lysosome. N-acetylgalactosamine-6-sulfatase (EC 3.1.6.4, 3.2.1.18, 3.2.1.23, 3.4.16.5), encoded by CTSA and GALNS and GLB1 and NEU1.
- 2 H2O + keratan sulfate II (core 2-linked), degradation product 2 => 2 galactose + keratan sulfate II (core 2-linked), degradation product 3 in the lysosome. N-acetylgalactosamine-6-sulfatase (EC 3.1.6.4, 3.2.1.18, 3.2.1.23, 3.4.16.5), encoded by CTSA and GALNS and GLB1 and NEU1.
- H2O + keratan sulfate II (core 2-linked), degradation product 3 => H+ + keratan sulfate II (core 2-linked), degradation product 4 + sulfate in the lysosome. glucosamine (N-acetyl)-6-sulfatase (EC 3.1.6.14), encoded by GNS.
- H2O + keratan sulfate II (core 2-linked), degradation product 4 => keratan sulfate II (core 2-linked), degradation product 5 + N-acetylglucosamine in the lysosome. beta-N-acetylhexosaminidase (keratan sulfate II) (EC 3.2.1.52), encoded by HEXB or HEXD or HEXA.
- H2O + keratan sulfate II (core 2-linked), degradation product 5 => galactose + keratan sulfate II (core 2-linked), degradation product 6 in the lysosome. N-acetylgalactosamine-6-sulfatase (EC 3.1.6.4, 3.2.1.18, 3.2.1.23, 3.4.16.5), encoded by CTSA and GALNS and GLB1 and NEU1.
- 2 H2O + keratan sulfate II (core 2-linked), degradation product 6 => H+ + keratan sulfate II (core 2-linked), degradation product 8 + N-acetylglucosamine + sulfate in the lysosome. beta-N-acetylhexosaminidase (keratan sulfate II) (EC 3.2.1.52), encoded by HEXB or HEXD or HEXA.
- H2O + keratan sulfate II (core 2-linked), degradation product 8 => galactose + keratan sulfate II (core 2-linked), degradation product 9 in the lysosome. N-acetylgalactosamine-6-sulfatase (EC 3.1.6.4, 3.2.1.18, 3.2.1.23, 3.4.16.5), encoded by CTSA and GALNS and GLB1 and NEU1.
- H2O + keratan sulfate II (core 2-linked), degradation product 9 => F1alpha + N-acetylglucosamine in the lysosome. beta-N-acetylhexosaminidase (keratan sulfate II) (EC 3.2.1.52), encoded by HEXB or HEXD or HEXA.
- F1alpha + H2O => core 6 + galactose in the lysosome. N-acetylgalactosamine-6-sulfatase (F1alpha) (EC 3.1.6.4, 3.2.1.18, 3.2.1.23, 3.4.16.5), encoded by CTSA and GALNS and GLB1 and NEU1.
- core 6 + H2O => N-acetylglucosamine + Tn-antigen in the lysosome. core 6 hydrolysis, no gene assigned.
- H+ + Tn-antigen + UDP => UDP-N-acetyl-D-galactosamine + Protein-Linked Serine Or Threonine Residue (O-Glycosylation Site) in the lysosome. N-Acetylgalactosaminidase, Alpha- (EC 3.2.1.49), encoded by NAGA. PMID 2174888, 2551294.
- H+ + Tn-antigen + UDP => [protein]-L-serine + UDP-N-acetyl-D-galactosamine in the lysosome. alpha-N-acetylgalactosaminidase (Tn-antigen) (EC 3.2.1.49), encoded by NAGA.
- H2O + keratan sulfate II (core 2-linked), degradation product 6 => H+ + keratan sulfate II (core 2-linked), degradation product 7 + sulfate in the lysosome. glucosamine (N-acetyl)-6-sulfatase (EC 3.1.6.14), encoded by GNS.
- H2O + keratan sulfate II (core 2-linked), degradation product 7 => keratan sulfate II (core 2-linked), degradation product 8 + N-acetylglucosamine in the lysosome. beta-N-acetylhexosaminidase (keratan sulfate II) (EC 3.2.1.52), encoded by HEXB or HEXD or HEXA.
- 2 H2O + keratan sulfate II (core 2-linked), degradation product 3 => H+ + keratan sulfate II (core 2-linked), degradation product 5 + N-acetylglucosamine + sulfate in the lysosome. beta-N-acetylhexosaminidase (keratan sulfate II) (EC 3.2.1.52), encoded by HEXB or HEXD or HEXA.
- H2O + keratan sulfate II (core 4-linked) => keratan sulfate II (core 4-linked), degradation product 1 + N-acetylneuraminate in the lysosome. N-acetylgalactosamine-6-sulfatase (keratan sulfate II (core 4-linked)) (EC 3.1.6.4, 3.2.1.18, 3.2.1.23, 3.4.16.5), encoded by CTSA and GALNS and GLB1 and NEU1.
- H2O + keratan sulfate II (core 4-linked), degradation product 1 => H+ + keratan sulfate II (core 4-linked), degradation product 2 + sulfate in the lysosome. N-acetylgalactosamine-6-sulfatase (EC 3.1.6.4, 3.2.1.18, 3.2.1.23, 3.4.16.5), encoded by CTSA and GALNS and GLB1 and NEU1.
- 2 H2O + keratan sulfate II (core 4-linked), degradation product 2 => 2 galactose + keratan sulfate II (core 4-linked), degradation product 3 in the lysosome. N-acetylgalactosamine-6-sulfatase (EC 3.1.6.4, 3.2.1.18, 3.2.1.23, 3.4.16.5), encoded by CTSA and GALNS and GLB1 and NEU1.
- H2O + keratan sulfate II (core 4-linked), degradation product 3 => H+ + keratan sulfate II (core 4-linked), degradation product 4 + sulfate in the lysosome. glucosamine (N-acetyl)-6-sulfatase (EC 3.1.6.14), encoded by GNS.
- 2 H2O + keratan sulfate II (core 4-linked), degradation product 4 => keratan sulfate II (core 2-linked), degradation product 5 + 2 N-acetylglucosamine in the lysosome. beta-N-acetylhexosaminidase (keratan sulfate II) (EC 3.2.1.52), encoded by HEXB or HEXD or HEXA.
- 3 H2O + keratan sulfate II (core 4-linked), degradation product 3 => H+ + keratan sulfate II (core 2-linked), degradation product 5 + 2 N-acetylglucosamine + sulfate in the lysosome. beta-N-acetylhexosaminidase (keratan sulfate II) (EC 3.2.1.52), encoded by HEXB or HEXD or HEXA.

Genes: NAGA, FUCA2, FUCA1, AGA, ENGASE, CTSA, GALNS, GLB1, NEU1, GNS, HEXB, HEXD, HEXA

Subsystem: Keratan sulfate degradation